Glycerophospholipid metabolism in Enterococcus faecium TX1330
Subsystem of AGORA 1.03 Enterococcus faecium TX1330, a genome-scale metabolic model of Enterococcus faecium TX1330. It holds 98 reactions and 19 genes.

reaction | equation | compartment | EC | gene rule | PMID
AIHPDCOATA: 14-methyl-hexa-decanoyl-ACP[acyl-carrier-protein] transferase | 14-methyl-hexa-decanoyl-ACP + CoA <-> acyl carrier protein + fa12coa,Anteiso-C17:0 CoA Anteisoheptadecanoyl-CoA | cytosol | - | 525279.3.peg.2461 | -
2MBCOATA: 2-methylbutanoyl-CoA[acyl-carrier-protein] transferase | 2-methylbutanoyl-CoA(4-) + acyl carrier protein <-> 2-methylbutanoyl-ACP,2-methylbutyryl-ACP + CoA | cytosol | - | 525279.3.peg.2461 | -
AIPDCOATA: 12-methyl-tetra-decanoyl-ACP[acyl-carrier-protein] transferase | 12-methyl-tetra-decanoyl-ACP + CoA <-> acyl carrier protein + fa4coa,Anteiso-C15:0 CoA Anteisopentadecanoyl-CoA | cytosol | - | 525279.3.peg.2461 | -
IBCOATA: 2-methylpropionyl-CoA[acyl-carrier-protein] transferase | acyl carrier protein + isobutyryl-CoA(4-) <-> 2-methylpropionyl-ACP,isobutyryl-ACP + CoA | cytosol | - | 525279.3.peg.2461 | -
IHDCOATA: 14-methyl-pentadecanoyl-ACP[acyl-carrier-protein] transferase | 14-methyl-pentadecanoyl-ACP + CoA <-> acyl carrier protein + fa6coa,Iso-C16:0 CoA Isohexadecanoyl-CoA | cytosol | - | 525279.3.peg.2461 | -
IHPDCOATA: 15-methyl-hexa-decanoyl-ACP[acyl-carrier-protein] transferase | 15-methyl-hexa-decanoyl-ACP + CoA <-> acyl carrier protein + fa11coa, Iso-C17:0 CoA Isoheptadecanoyl-CoA | cytosol | - | 525279.3.peg.2461 | -
IPDCOATA: 13-methyl-tetra-decanoyl-ACP[acyl-carrier-protein] transferase | 13-methyl-tetra-decanoyl-ACP + CoA <-> acyl carrier protein + fa3coa,Iso-C15:0 CoA Isopentadecanoyl-CoA | cytosol | - | 525279.3.peg.2461 | -
ITDCOATA: 12-methyl-tridecanoyl-ACP[acyl-carrier-protein] transferase | 12-methyl-tridecanoyl-ACP + CoA <-> acyl carrier protein + fa1coa,Iso-C14:0 CoA Isotetradecanoyl-CoA | cytosol | - | 525279.3.peg.2461 | -
IVCOATA: 3-methylbutanoyl-CoA[acyl-carrier-protein] transferase | acyl carrier protein + Isovaleryl-CoA <-> 3-methylbutanoyl-ACP,isovaleryl-ACP + CoA | cytosol | - | 525279.3.peg.2461 | -
PMTCOATA: hexadecanoyl-ACP[acyl-carrier-protein] transferase | CoA + Palmitoyl-ACP (n-C16:0ACP) <-> acyl carrier protein + Palmitoyl-CoA (n-C16:0CoA) | cytosol | - | 525279.3.peg.2461 | -
STCOATA: stearyl-ACP[acyl-carrier-protein] transferase | CoA + Octadecanoyl-ACP (n-C18:0ACP) <-> acyl carrier protein + Stearoyl-CoA (n-C18:0CoA) | cytosol | - | 525279.3.peg.2461 | -
TDCOATA: tetradecanoyl-ACP[acyl-carrier-protein] transferase | CoA + Myristoyl-ACP (n-C14:0ACP) <-> acyl carrier protein + Tetradecanoyl-CoA (n-C14:0CoA) | cytosol | - | 525279.3.peg.2461 | -
ACOAAGPAT140: myristoyl-1-acylglycerol-3-phosphate O-acyltransferase | 1-tetradecanoyl-sn-glycerol 3-phosphate + Tetradecanoyl-CoA (n-C14:0CoA) -> CoA + 1,2-ditetradecanoyl-sn-glycerol 3-phosphate | cytosol | - | 525279.3.peg.1922 | -
DASYN140: CDP-diacylglycerol synthetase (n-C14:0) | CTP + H+ + 1,2-ditetradecanoyl-sn-glycerol 3-phosphate -> CDP-1,2-ditetradecanoylglycerol + Diphosphate | cytosol | 2.7.7.41 | 525279.3.peg.471 | -
PGSA140: Phosphatidylglycerol synthase (n-C14:0) | CDP-1,2-ditetradecanoylglycerol + Glycerol 3-phosphate -> CMP + H+ + Phosphatidylglycerophosphate (ditetradecanoyl, n-C14:0) | cytosol | - | 525279.3.peg.1365 or 525279.3.peg.2134 | -
ACOAAGPAT180: stearoyl-1-acylglycerol-3-phosphate O-acyltransferase | 1-octadecanoyl-sn-glycerol 3-phosphate + Stearoyl-CoA (n-C18:0CoA) -> CoA + 1,2-dioctadecanoyl-sn-glycerol 3-phosphate | cytosol | - | 525279.3.peg.1922 | -
DASYN180: CDP-diacylglycerol synthetase (n-C18:0) | CTP + H+ + 1,2-dioctadecanoyl-sn-glycerol 3-phosphate -> CDP-1,2-dioctadecanoylglycerol + Diphosphate | cytosol | 2.7.7.41 | 525279.3.peg.471 | -
PGSA180: Phosphatidylglycerol synthase (n-C18:0) | CDP-1,2-dioctadecanoylglycerol + Glycerol 3-phosphate -> CMP + H+ + Phosphatidylglycerophosphate (dioctadecanoyl, n-C18:0) | cytosol | 2.7.8.5 | 525279.3.peg.1365 or 525279.3.peg.2134 | -
ACOAAGPAT160: palmitoyl-1-acylglycerol-3-phosphate O-acyltransferase | 1-hexadecanoyl-sn-glycerol 3-phosphate + Palmitoyl-CoA (n-C16:0CoA) -> CoA + 1,2-dihexadecanoyl-sn-glycerol 3-phosphate | cytosol | - | 525279.3.peg.1922 | -
DASYN160: CDP-diacylglycerol synthetase (n-C16:0) | CTP + H+ + 1,2-dihexadecanoyl-sn-glycerol 3-phosphate -> CDP-1,2-dihexadecanoylglycerol + Diphosphate | cytosol | 2.7.7.41 | 525279.3.peg.471 | -
PGSA160: Phosphatidylglycerol synthase (n-C16:0) | CDP-1,2-dihexadecanoylglycerol + Glycerol 3-phosphate -> CMP + H+ + Phosphatidylglycerophosphate (dihexadecanoyl, n-C16:0) | cytosol | 2.7.8.5 | 525279.3.peg.1365 or 525279.3.peg.2134 | -
ACOAAGPATI14: isotetradecanoyl-1-acylglycerol-3-phosphate O-acyltransferase | 1-isotetradecanoyl-sn-glycerol 3-phosphate (12-methyl-tridecanoyl, iso-C14) + fa1coa,Iso-C14:0 CoA Isotetradecanoyl-CoA -> CoA + H+ + 1,2-diisotetradecanoyl-sn-glycerol 3-phosphate (12-methyl-tridecanoyl, iso-C14) | cytosol | - | 525279.3.peg.1922 | -
DASYNI14: isotetradecanoyl-phosphatidate cytidylyltransferase | CTP + H+ + 1,2-diisotetradecanoyl-sn-glycerol 3-phosphate (12-methyl-tridecanoyl, iso-C14) -> CDP-1,2-diisotetradecanoylglycerol (12-methyl-tridecanoyl, iso-C14) + Diphosphate | cytosol | - | 525279.3.peg.471 | -
PGSAI14: isotetradecanoyl-CDPdiacylglycerolsn-glycerol-3-phosphate 3-phosphatidyltransferase | CDP-1,2-diisotetradecanoylglycerol (12-methyl-tridecanoyl, iso-C14) + Glycerol 3-phosphate -> CMP + H+ + Phosphatidylglycerophosphate (12-methyltridecanoyl, iso-C14) | cytosol | - | 525279.3.peg.1365 or 525279.3.peg.2134 | -
G3PATI14: isotetradecanoyl-glycerol-3-phosphate O-acyltransferase | Glycerol 3-phosphate + H+ + fa1coa,Iso-C14:0 CoA Isotetradecanoyl-CoA -> 1-isotetradecanoyl-sn-glycerol 3-phosphate (12-methyl-tridecanoyl, iso-C14) + CoA | cytosol | - | 525279.3.peg.1097 and 525279.3.peg.1582 | -
ACOAAGPATI15: isopentadecanoyl-1-acylglycerol-3-phosphate O-acyltransferase | 1-isopentadecanoyl-sn-glycerol 3-phosphate (13-methyl-tetradecanoyl, iso-C15) + fa3coa,Iso-C15:0 CoA Isopentadecanoyl-CoA -> CoA + H+ + 1,2-diisopentadecanoyl-sn-glycerol 3-phosphate (13-methyl-tetradecanoyl, iso-C15) | cytosol | - | 525279.3.peg.1922 | -
DASYNI15: isopentadecanoyl-phosphatidate cytidylyltransferase | CTP + H+ + 1,2-diisopentadecanoyl-sn-glycerol 3-phosphate (13-methyl-tetradecanoyl, iso-C15) -> CDP-1,2-diisopentadecanoylglycerol (13-methyl-tetradecanoyl, iso-C15) + Diphosphate | cytosol | - | 525279.3.peg.471 | -
PGSAI15: isopentadecanoyl-CDPdiacylglycerolsn-glycerol-3-phosphate 3-phosphatidyltransferase | CDP-1,2-diisopentadecanoylglycerol (13-methyl-tetradecanoyl, iso-C15) + Glycerol 3-phosphate -> CMP + H+ + Phosphatidylglycerophosphate (13-methyltetradecanoyl, iso-C15) | cytosol | - | 525279.3.peg.1365 or 525279.3.peg.2134 | -
G3PATI15: isopentadecanoyl-glycerol-3-phosphate O-acyltransferase | Glycerol 3-phosphate + H+ + fa3coa,Iso-C15:0 CoA Isopentadecanoyl-CoA -> 1-isopentadecanoyl-sn-glycerol 3-phosphate (13-methyl-tetradecanoyl, iso-C15) + CoA | cytosol | - | 525279.3.peg.1097 and 525279.3.peg.1582 | -
ACOAAGPATI17: isoheptadecanoyl-1-acylglycerol-3-phosphate O-acyltransferase | 1-isoheptadecanoyl-sn-glycerol 3-phosphate (15-methyl-hexadecanoyl, iso-C17) + fa11coa, Iso-C17:0 CoA Isoheptadecanoyl-CoA -> CoA + 1,2-diisoheptadecanoyl-sn-glycerol 3-phosphate (15-methyl-hexadecanoyl, iso-C17) | cytosol | - | 525279.3.peg.1922 | -
DASYNI17: isoheptadecanoyl-phosphatidate cytidylyltransferase | CTP + H+ + 1,2-diisoheptadecanoyl-sn-glycerol 3-phosphate (15-methyl-hexadecanoyl, iso-C17) -> CDP-1,2-diisoheptadecanoylglycerol (15-methyl-hexadecanoyl, iso-C17) + Diphosphate | cytosol | - | 525279.3.peg.471 | -
PGSAI17: isoheptadecanoyl-CDPdiacylglycerolsn-glycerol-3-phosphate 3-phosphatidyltransferase | CDP-1,2-diisoheptadecanoylglycerol (15-methyl-hexadecanoyl, iso-C17) + Glycerol 3-phosphate -> CMP + H+ + Phosphatidylglycerophosphate (15-methyl-hexadecanoyl, iso-C17) | cytosol | - | 525279.3.peg.1365 or 525279.3.peg.2134 | -
G3PATI17: isoheptadecanoyl-glycerol-3-phosphate O-acyltransferase | Glycerol 3-phosphate + fa11coa, Iso-C17:0 CoA Isoheptadecanoyl-CoA -> 1-isoheptadecanoyl-sn-glycerol 3-phosphate (15-methyl-hexadecanoyl, iso-C17) + CoA | cytosol | - | 525279.3.peg.1097 and 525279.3.peg.1582 | -
ACOAAGPATI16: isohexadecanoyl-1-acylglycerol-3-phosphate O-acyltransferase | 1-isohexadecanoyl-sn-glycerol 3-phosphate (14-methyl-pentadecanoyl, iso-C16) + fa6coa,Iso-C16:0 CoA Isohexadecanoyl-CoA -> CoA + H+ + 1,2-diisohexadecanoyl-sn-glycerol 3-phosphate (14-methyl-pentadecanoyl, iso-C16) | cytosol | - | 525279.3.peg.1922 | -
DASYNI16: isohexadecanoyl-phosphatidate cytidylyltransferase | CTP + H+ + 1,2-diisohexadecanoyl-sn-glycerol 3-phosphate (14-methyl-pentadecanoyl, iso-C16) -> CDP-1,2-diisohexadecanoylglycerol (14-methyl-pentadecanoyl, iso-C16) + Diphosphate | cytosol | - | 525279.3.peg.471 | -
PGSAI16: isohexadecanoyl-CDPdiacylglycerolsn-glycerol-3-phosphate 3-phosphatidyltransferase | CDP-1,2-diisohexadecanoylglycerol (14-methyl-pentadecanoyl, iso-C16) + Glycerol 3-phosphate -> CMP + H+ + Phosphatidylglycerophosphate (14-methylpentadecanoyl, iso-C16) | cytosol | - | 525279.3.peg.1365 or 525279.3.peg.2134 | -
G3PATI16: isohexadecanoyl-glycerol-3-phosphate O-acyltransferase | Glycerol 3-phosphate + H+ + fa6coa,Iso-C16:0 CoA Isohexadecanoyl-CoA -> 1-isohexadecanoyl-sn-glycerol 3-phosphate (14-methyl-pentadecanoyl, iso-C16) + CoA | cytosol | - | 525279.3.peg.1097 and 525279.3.peg.1582 | -
ACOAAGPATAI15: anteisopentadecanoyl-1-acylglycerol-3-phosphate O-acyltransferase | 1-anteisopentadecanoyl-sn-glycerol 3-phosphate (12-methyl-tetradecanoyl, anteiso-C15) + fa4coa,Anteiso-C15:0 CoA Anteisopentadecanoyl-CoA -> CoA + H+ + 1,2-dianteisopentadecanoyl-sn-glycerol 3-phosphate (12-methyl-tetradecanoyl, anteiso-C15) | cytosol | - | 525279.3.peg.1922 | -
DASYNAI15: anteisopentadecanoyl-phosphatidate cytidylyltransferase | CTP + H+ + 1,2-dianteisopentadecanoyl-sn-glycerol 3-phosphate (12-methyl-tetradecanoyl, anteiso-C15) -> CDP-1,2-dianteisopentadecanoylglycerol (12-methyl-tetradecanoyl, anteiso-C15) + Diphosphate | cytosol | - | 525279.3.peg.471 | -
PGSAAI15: anteisopentadecanoyl-CDPdiacylglycerolsn-glycerol-3-phosphate 3-phosphatidyltransferase | CDP-1,2-dianteisopentadecanoylglycerol (12-methyl-tetradecanoyl, anteiso-C15) + Glycerol 3-phosphate -> CMP + H+ + Phosphatidylglycerophosphate (12-methyl-tetradecanoyl, anteiso-C15) | cytosol | - | 525279.3.peg.1365 or 525279.3.peg.2134 | -
G3PATAI15: anteisopentadecanoyl-glycerol-3-phosphate O-acyltransferase | fa4coa,Anteiso-C15:0 CoA Anteisopentadecanoyl-CoA + Glycerol 3-phosphate + H+ -> 1-anteisopentadecanoyl-sn-glycerol 3-phosphate (12-methyl-tetradecanoyl, anteiso-C15) + CoA | cytosol | - | 525279.3.peg.1097 and 525279.3.peg.1582 | -
ACOAAGPATAI17: anteisoheptadecanoyl-1-acylglycerol-3-phosphate O-acyltransferase | 1-anteisoheptadecanoyl-sn-glycerol 3-phosphate (14-methyl-hexadecanoyl, anteiso-C17) + fa12coa,Anteiso-C17:0 CoA Anteisoheptadecanoyl-CoA -> CoA + 1,2-dianteisoheptadecanoyl-sn-glycerol 3-phosphate (14-methyl-hexadecanoyl, anteiso-C17) | cytosol | - | 525279.3.peg.1922 | -
DASYNAI17: anteisoheptadecanoyl-phosphatidate cytidylyltransferase | CTP + H+ + 1,2-dianteisoheptadecanoyl-sn-glycerol 3-phosphate (14-methyl-hexadecanoyl, anteiso-C17) -> CDP-1,2-dianteisoheptadecanoylglycerol (14-methyl-hexadecanoyl, anteiso-C17) + Diphosphate | cytosol | - | 525279.3.peg.471 | -
PGSAAI17: anteisoheptadecanoyl-CDPdiacylglycerolsn-glycerol-3-phosphate 3-phosphatidyltransferase | CDP-1,2-dianteisoheptadecanoylglycerol (14-methyl-hexadecanoyl, anteiso-C17) + Glycerol 3-phosphate -> CMP + H+ + Phosphatidylglycerophosphate (14-methyl-hexadecanoyl, anteiso-C17) | cytosol | - | 525279.3.peg.1365 or 525279.3.peg.2134 | -
G3PATAI17: anteisoheptadecanoyl-glycerol-3-phosphate O-acyltransferase | fa12coa,Anteiso-C17:0 CoA Anteisoheptadecanoyl-CoA + Glycerol 3-phosphate -> 1-anteisoheptadecanoyl-sn-glycerol 3-phosphate (14-methyl-hexadecanoyl, anteiso-C17) + CoA | cytosol | - | 525279.3.peg.1097 and 525279.3.peg.1582 | -
APAT: apolipoprotein N acyl transferase | Acetyl-CoA + H2O + 2,3,4,5-Tetrahydrodipicolinate <-> N Acetyl L 2 amino 6 oxopimelate + CoA | cytosol | - | 525279.3.peg.1121 | -
CLPNS140: myristoyl-cardiolipin synthase | 2 Phosphatidylglycerol (ditetradecanoyl, n-C14:0) <-> cardiolipin (tetratetradecanoyl, n-C14:0) + Glycerol | cytosol | - | 525279.3.peg.635 or 525279.3.peg.713 | -
CLPNS160: palmitoyl-cardiolipin synthase | 2 Phosphatidylglycerol (dihexadecanoyl, n-C16:0) <-> cardiolipin (tetrahexadecanoyl, n-C16:0) + Glycerol | cytosol | - | 525279.3.peg.635 or 525279.3.peg.713 | -
CLPNS180: stearoyl-cardiolipin synthase | 2 Phosphatidylglycerol (dioctadecanoyl, n-C18:0) <-> cardiolipin (tetraoctadecanoyl, n-C18:0) + Glycerol | cytosol | - | 525279.3.peg.635 or 525279.3.peg.713 | -
CLPNSAI15: anteisopentadecanoyl-cardiolipin synthase | 2 Phosphatidylglycerol (12-methyl-tetradecanoyl, anteiso-C15) <-> cardiolipin (12-methyl-tetradecanoyl, anteiso-C15) + Glycerol | cytosol | - | 525279.3.peg.635 or 525279.3.peg.713 | -
CLPNSAI17: anteisoheptadecanoyl-cardiolipin synthase | 2 Phosphatidylglycerol (14-methyl-hexadecanoyl, anteiso-C17) <-> cardiolipin (14-methyl-hexadecanoyl, anteiso-C17) + Glycerol | cytosol | - | 525279.3.peg.635 or 525279.3.peg.713 | -
CLPNSI14: isotetradecanoyl-cardiolipin synthase | 2 Phosphatidylglycerol (12-methyltridecanoyl, iso-C14) <-> cardiolipin (12-methyl-tridecanoyl, iso-C14) + Glycerol | cytosol | - | 525279.3.peg.635 or 525279.3.peg.713 | -
CLPNSI15: isopentadecanoyl-cardiolipin synthase | 2 Phosphatidylglycerol (13-methyltetradecanoyl, iso-C15) <-> cardiolipin (13-methyl-tetradecanoyl, iso-C15) + Glycerol | cytosol | - | 525279.3.peg.635 or 525279.3.peg.713 | -
CLPNSI16: isohexadecanoyl-cardiolipin synthase | 2 Phosphatidylglycerol (14-methylpentadecanoyl, iso-C16) <-> cardiolipin (14-methyl-pentadecanoyl, iso-C16) + Glycerol | cytosol | - | 525279.3.peg.635 or 525279.3.peg.713 | -
CLPNSI17: isoheptadecanoyl-cardiolipin synthase | 2 Phosphatidylglycerol (15-methyl-hexadecanoyl, iso-C17) <-> cardiolipin (15-methyl-hexadecanoyl, iso-C17) + Glycerol | cytosol | - | 525279.3.peg.635 or 525279.3.peg.713 | -
GLYCDx: Glycerol dehydrogenase | Glycerol + NAD+ -> glycerone + H+ + NADH | cytosol | 1.1.1.6 | 525279.3.peg.2011 | -
GLYK: Glycerol Kinase | ATP + Glycerol -> ADP + Glycerol 3-phosphate + H+ | cytosol | 2.7.1.30 | 525279.3.peg.1361 | -
G3PAT120: glycerol-3-phosphate acyltransferase (C12:0) | Dodecanoyl-ACP (n-C12:0ACP) + Glycerol 3-phosphate -> 1-acyl-sn-glycerol 3-phosphate(2-) + acyl carrier protein | cytosol | 2.3.1.15 | 525279.3.peg.1097 and 525279.3.peg.1582 | -
AGPAT120: 1-tetradecanoyl-sn-glycerol 3-phosphate O-acyltransferase (n-C12:0) | 1-acyl-sn-glycerol 3-phosphate(2-) + Dodecanoyl-ACP (n-C12:0ACP) -> acyl carrier protein + 1,2-didodecanoyl-sn-glycerol 3-phosphate | cytosol | 2.3.1.51 | 525279.3.peg.1922 | -
DASYN120: CDP-diacylglycerol synthetase (n-C12:0) | CTP + H+ + 1,2-didodecanoyl-sn-glycerol 3-phosphate -> CDP-1,2-didodecanoylglycerol + Diphosphate | cytosol | 2.7.7.41 | 525279.3.peg.471 | -
PGSA120: Phosphatidylglycerol synthase (n-C12:0) | CDP-1,2-didodecanoylglycerol + Glycerol 3-phosphate -> CMP + H+ + Phosphatidylglycerophosphate (didodecanoyl, n-C12:0) | cytosol | 2.7.8.5 | 525279.3.peg.1365 or 525279.3.peg.2134 | -
G3PAT140: glycerol-3-phosphate acyltransferase (C14:0) | Glycerol 3-phosphate + Myristoyl-ACP (n-C14:0ACP) -> 1-tetradecanoyl-sn-glycerol 3-phosphate + acyl carrier protein | cytosol | 2.3.1.15 | 525279.3.peg.1097 and 525279.3.peg.1582 | -
AGPAT140: 1-tetradecanoyl-sn-glycerol 3-phosphate O-acyltransferase (n-C14:0) | 1-tetradecanoyl-sn-glycerol 3-phosphate + Myristoyl-ACP (n-C14:0ACP) -> acyl carrier protein + 1,2-ditetradecanoyl-sn-glycerol 3-phosphate | cytosol | 2.3.1.51 | 525279.3.peg.1922 | -
G3PAT141: glycerol-3-phosphate acyltransferase (C14:1) | Glycerol 3-phosphate + cis-tetradec-7-enoyl-[acyl-carrier protein] (n-C14:1) -> 1-tetradec-7-enoyl-sn-glycerol 3-phosphate + acyl carrier protein | cytosol | 2.3.1.15 | 525279.3.peg.1097 and 525279.3.peg.1582 | -
AGPAT141: 1-tetradec-7-enoyl-sn-glycerol 3-phosphate O-acyltransferase (n-C14:1) | 1-tetradec-7-enoyl-sn-glycerol 3-phosphate + cis-tetradec-7-enoyl-[acyl-carrier protein] (n-C14:1) -> acyl carrier protein + 1,2-ditetradec-7-enoyl-sn-glycerol 3-phosphate | cytosol | 2.3.1.51 | 525279.3.peg.1922 | -
DASYN141: CDP-diacylglycerol synthetase (n-C14:1) | CTP + H+ + 1,2-ditetradec-7-enoyl-sn-glycerol 3-phosphate -> CDP-1,2-ditetradec-7-enoylglycerol + Diphosphate | cytosol | 2.7.7.41 | 525279.3.peg.471 | -
PGSA141: Phosphatidylglycerol synthase (n-C14:1) | CDP-1,2-ditetradec-7-enoylglycerol + Glycerol 3-phosphate -> CMP + H+ + Phosphatidylglycerophosphate (ditetradec-7-enoyl, n-C14:1) | cytosol | - | 525279.3.peg.1365 or 525279.3.peg.2134 | -
G3PAT160: glycerol-3-phosphate acyltransferase (C16:0) | Glycerol 3-phosphate + Palmitoyl-ACP (n-C16:0ACP) -> 1-hexadecanoyl-sn-glycerol 3-phosphate + acyl carrier protein | cytosol | 2.3.1.15 | 525279.3.peg.1097 and 525279.3.peg.1582 | -
AGPAT160: 1-hexadecanoyl-sn-glycerol 3-phosphate O-acyltransferase (n-C16:0) | 1-hexadecanoyl-sn-glycerol 3-phosphate + Palmitoyl-ACP (n-C16:0ACP) -> acyl carrier protein + 1,2-dihexadecanoyl-sn-glycerol 3-phosphate | cytosol | 2.3.1.51 | 525279.3.peg.1922 | -
G3PAT161: glycerol-3-phosphate acyltransferase (C16:1) | Glycerol 3-phosphate + cis-hexadec-9-enoyl-[acyl-carrier protein] (n-C16:1) -> 1-hexadec-9-enoyl-sn-glycerol 3-phosphate + acyl carrier protein | cytosol | 2.3.1.15 | 525279.3.peg.1097 and 525279.3.peg.1582 | -
AGPAT161: 1-hexadec-7-enoyl-sn-glycerol 3-phosphate O-acyltransferase (n-C16:1) | 1-hexadec-9-enoyl-sn-glycerol 3-phosphate + cis-hexadec-9-enoyl-[acyl-carrier protein] (n-C16:1) -> acyl carrier protein + 1,2-dihexadec-9-enoyl-sn-glycerol 3-phosphate | cytosol | 2.3.1.51 | 525279.3.peg.1922 | -
DASYN161: CDP-diacylglycerol synthetase (n-C16:1) | CTP + H+ + 1,2-dihexadec-9-enoyl-sn-glycerol 3-phosphate -> CDP-1,2-dihexadec-9-enoylglycerol + Diphosphate | cytosol | 2.7.7.41 | 525279.3.peg.471 | -
PGSA161: Phosphatidylglycerol synthase (n-C16:1) | CDP-1,2-dihexadec-9-enoylglycerol + Glycerol 3-phosphate -> CMP + H+ + Phosphatidylglycerophosphate (dihexadec-9-enoyl, n-C16:1) | cytosol | 2.7.8.5 | 525279.3.peg.1365 or 525279.3.peg.2134 | -
G3PAT180: glycerol-3-phosphate acyltransferase (C18:0) | Glycerol 3-phosphate + Octadecanoyl-ACP (n-C18:0ACP) -> 1-octadecanoyl-sn-glycerol 3-phosphate + acyl carrier protein | cytosol | 2.3.1.15 | 525279.3.peg.1097 and 525279.3.peg.1582 | -
AGPAT180: 1-octadecanoyl-sn-glycerol 3-phosphate O-acyltransferase (n-C18:0) | 1-octadecanoyl-sn-glycerol 3-phosphate + Octadecanoyl-ACP (n-C18:0ACP) -> acyl carrier protein + 1,2-dioctadecanoyl-sn-glycerol 3-phosphate | cytosol | 2.3.1.51 | 525279.3.peg.1922 | -
G3PAT181: glycerol-3-phosphate acyltransferase (C18:1) | Glycerol 3-phosphate + cis-octadec-11-enoyl-[acyl-carrier protein] (n-C18:1) -> 1-octadec-11-enoyl-sn-glycerol 3-phosphate + acyl carrier protein | cytosol | 2.3.1.15 | 525279.3.peg.1097 and 525279.3.peg.1582 | -
AGPAT181: 1-octadec-7-enoyl-sn-glycerol 3-phosphate O-acyltransferase (n-C18:1) | 1-octadec-11-enoyl-sn-glycerol 3-phosphate + cis-octadec-11-enoyl-[acyl-carrier protein] (n-C18:1) -> acyl carrier protein + 1,2-dioctadec-11-enoyl-sn-glycerol 3-phosphate | cytosol | 2.3.1.51 | 525279.3.peg.1922 | -
DASYN181: CDP-diacylglycerol synthetase (n-C18:1) | CTP + H+ + 1,2-dioctadec-11-enoyl-sn-glycerol 3-phosphate -> CDP-1,2-dioctadec-11-enoylglycerol + Diphosphate | cytosol | 2.7.7.41 | 525279.3.peg.471 | -
PGSA181: Phosphatidylglycerol synthase (n-C18:1) | CDP-1,2-dioctadec-11-enoylglycerol + Glycerol 3-phosphate -> CMP + H+ + Phosphatidylglycerophosphate (dioctadec-11-enoyl, n-C18:1) | cytosol | 2.7.8.5 | 525279.3.peg.1365 or 525279.3.peg.2134 | -
G3PD1: Glycerol-3-Phosphate Dehydrogenase (NAD) | Glycerol 3-phosphate + NAD+ <-> Dihydroxyacetone phosphate + H+ + NADH | cytosol | 1.1.1.8, 1.1.1.94 | 525279.3.peg.1976 or 525279.3.peg.698 | -
G3PD2: glycerol-3-phosphate dehydrogenase (NADP) | Glycerol 3-phosphate + NADP+ <-> Dihydroxyacetone phosphate + H+ + NADPH | cytosol | 1.1.1.94 | 525279.3.peg.1976 or 525279.3.peg.698 | -
G3PO: glycerol 3 phosphate oxidase | Glycerol 3-phosphate + O2 -> Dihydroxyacetone phosphate + Hydrogen peroxide | cytosol | 1.1.3.21 | 525279.3.peg.1362 | -
DAGK120: diacylglycerol kinase (n-C12:0) | 1,2-Diacyl-sn-glycerol (didodecanoyl, n-C12:0) + ATP -> ADP + H+ + 1,2-didodecanoyl-sn-glycerol 3-phosphate | cytosol | - | 525279.3.peg.661 | -
DAGK140: diacylglycerol kinase (n-C14:0) | 1,2-Diacyl-sn-glycerol (ditetradecanoyl, n-C14:0) + ATP -> ADP + H+ + 1,2-ditetradecanoyl-sn-glycerol 3-phosphate | cytosol | - | 525279.3.peg.661 | -
DAGK141: diacylglycerol kinase (n-C14:1) | 1,2-Diacyl-sn-glycerol (ditetradec-7-enoyl, n-C14:1) + ATP -> ADP + H+ + 1,2-ditetradec-7-enoyl-sn-glycerol 3-phosphate | cytosol | - | 525279.3.peg.661 | -
DAGK160: diacylglycerol kinase (n-C16:0) | 1,2-Diacyl-sn-glycerol (dihexadecanoyl, n-C16:0) + ATP -> ADP + H+ + 1,2-dihexadecanoyl-sn-glycerol 3-phosphate | cytosol | 2.7.1.107 | 525279.3.peg.661 | -
DAGK161: diacylglycerol kinase (n-C16:1) | 1,2-Diacyl-sn-glycerol (dihexadec-9-enoyl, n-C16:1) + ATP -> ADP + H+ + 1,2-dihexadec-9-enoyl-sn-glycerol 3-phosphate | cytosol | - | 525279.3.peg.661 | -
DAGK180: diacylglycerol kinase (n-C18:0) | 1,2-Diacyl-sn-glycerol (dioctadecanoyl, n-C18:0) + ATP -> ADP + H+ + 1,2-dioctadecanoyl-sn-glycerol 3-phosphate | cytosol | - | 525279.3.peg.661 | -
DAGK181: diacylglycerol kinase (n-C18:1) | 1,2-Diacyl-sn-glycerol (dioctadec-11-enoyl, n-C18:1) + ATP -> ADP + H+ + 1,2-dioctadec-11-enoyl-sn-glycerol 3-phosphate | cytosol | - | 525279.3.peg.661 | -
GPDDA1: Glycerophosphodiester Phosphodiesterase (Glycerophosphocholine) | sn-Glycero-3-phosphocholine + H2O -> Choline + Glycerol 3-phosphate + H+ | cytosol | 3.1.4.2, 3.1.4.46 | 525279.3.peg.2278 or 525279.3.peg.304 or 525279.3.peg.515 | -
GPDDA2: Glycerophosphodiester phosphodiesterase (Glycerophosphoethanolamine) | sn-Glycero-3-phosphoethanolamine + H2O -> Ethanolamine + Glycerol 3-phosphate + H+ | cytosol | 3.1.4.2, 3.1.4.46 | 525279.3.peg.2278 or 525279.3.peg.304 or 525279.3.peg.515 | -
GPDDA4: Glycerophosphodiester phosphodiesterase (Glycerophosphoglycerol) | Glycerophosphoglycerol + H2O -> Glycerol 3-phosphate + Glycerol + H+ | cytosol | 3.1.4.46 | 525279.3.peg.2278 or 525279.3.peg.304 or 525279.3.peg.515 | -
IAHDGK: anteisoheptadecanoyl-Diacylglycerol kinase | 1,2-Dianteisoheptadecanoyl-sn-glycerol + ATP -> ADP + H+ + 1,2-dianteisoheptadecanoyl-sn-glycerol 3-phosphate (14-methyl-hexadecanoyl, anteiso-C17) | cytosol | - | 525279.3.peg.661 | -
IAPDGK: anteisopentadecanoyl-Diacylglycerol kinase | 1,2-Dianteisopentadecanoyl-sn-glycerol + ATP -> ADP + H+ + 1,2-dianteisopentadecanoyl-sn-glycerol 3-phosphate (12-methyl-tetradecanoyl, anteiso-C15) | cytosol | - | 525279.3.peg.661 | -
IHDGK: isoheptadecanoyl-Diacylglycerol kinase | 1,2-Diisoheptadecanoyl-sn-glycerol + ATP -> ADP + H+ + 1,2-diisoheptadecanoyl-sn-glycerol 3-phosphate (15-methyl-hexadecanoyl, iso-C17) | cytosol | - | 525279.3.peg.661 | -
IHXDGK: isohexadecanoyl-Diacylglycerol kinase | 1,2-Diisohexadecanoyl-sn-glycerol + ATP -> ADP + H+ + 1,2-diisohexadecanoyl-sn-glycerol 3-phosphate (14-methyl-pentadecanoyl, iso-C16) | cytosol | - | 525279.3.peg.661 | -
IPDGK: isopentadecanoyl-Diacylglycerol kinase | 1,2-Diisopentadecanoyl-sn-glycerol + ATP -> ADP + H+ + 1,2-diisopentadecanoyl-sn-glycerol 3-phosphate (13-methyl-tetradecanoyl, iso-C15) | cytosol | - | 525279.3.peg.661 | -
ITDGK: isotetradecanoyl-Diacylglycerol kinase | 1,2-Diisotetradecanoyl-sn-glycerol + ATP -> ADP + H+ + 1,2-diisotetradecanoyl-sn-glycerol 3-phosphate (12-methyl-tridecanoyl, iso-C14) | cytosol | - | 525279.3.peg.661 | -